phytosterol biosynthesis (plants) in Ectocarpus
Subsystem of phaeogem Ectocarpus sp2 MALE, a genome-scale metabolic model of Ectocarpus. It holds 9 reactions and 13 genes.

1. S-adenosyl-L-methionine:24-methylenelophenol C-methyltransferase
   S-adenosyl-L-methionine + 24-methylidenelophenol → H+ + (24Z)-24-ethylidenelophenol + S-adenosyl-L-homocysteine  (cytosol)
   Genes: Ecto_sp2_M_contig2324_6491_1

2. Cycloeucalenol lyase (cyclopropane-decyclizing)
   cycloeucalenol → obtusifoliol  (cytosol)
   Genes: (Ecto_sp2_M_contig67_13653_1 and Ecto_sp2_M_contig67_13654_1) or (Ecto_sp2_M_contig846_15468_1)

3. sterol,NADPH:oxygen oxidoreductase (14-methyl cleaving)
   3 a reduced [NADPH-hemoprotein reductase] + obtusifoliol + 3 dioxygen → 4α-methyl-5α-ergosta-8,14,24(28)-trien-3β-ol + formate + 4 H2O + 3 an oxidized [NADPH-hemoprotein reductase] + H+  (cytosol)
   Genes: Ecto_sp2_M_contig4694_10931_1

4. 4α-methyl-5α-ergosta-8,14,24(28)-trien-3β-ol Δ14 reductase
   4α-methyl-5α-ergosta-8,14,24(28)-trien-3β-ol + NADPH + H+ → NADP+ + 4α-methylfecosterol  (cytosol)
   Genes: (Ecto_sp2_M_contig9502_16416_1) or (Ecto_sp2_M_contig242_6741_1)

5. rxn07312
   S-adenosyl-L-methionine + cycloartenol → H+ + S-adenosyl-L-homocysteine + 24-methylenecycloartanol  (cytosol)
   Genes: (Ecto_sp2_M_contig8208_15192_1 and Ecto_sp2_M_contig1212_1601_1) or (Ecto_sp2_M_contig2324_6491_1) or (Ecto_sp2_M_contig8208_15192_1)

6. RXN-4209
   2 H+ + avenasterol + 2 a ferrocytochrome b5 + dioxygen → 5-dehydroavenasterol + 2 a ferricytochrome b5 + 2 H2O  (cytosol)
   Genes: (Ecto_sp2_M_contig637_13229_1) or (Ecto_sp2_M_contig966_16557_1)

7. RXN-4210
   5-dehydroavenasterol + NADPH + H+ → isofucosterol + NADP+  (cytosol)
   Genes: (Ecto_sp2_M_contig6392_13264_1) or (Ecto_sp2_M_contig7079_14088_1)

8. C-5 sterol desaturase
   2 a ferrocytochrome b5 + 2 H+ + episterol + dioxygen → ergosta-5,7,24(28)-trien-3β-ol + 2 H2O + 2 a ferricytochrome b5  (cytosol)
   Genes: (Ecto_sp2_M_contig966_16557_1) or (Ecto_sp2_M_contig637_13229_1)

9. RXN-707
   ergosta-5,7,24(28)-trien-3β-ol + NADPH + H+ → chalinasterol + NADP+  (cytosol)
   Genes: (Ecto_sp2_M_contig6392_13264_1) or (Ecto_sp2_M_contig7079_14088_1)